One subsystem of SRR9220417.asm1 (Gibbons-Lab/2021_microbiome_course_data), a genome-scale metabolic model of an organism or community that the file does not name: 3 reactions and 7 genes.
The model file names no subsystems; reactions are grouped by the subsystem or pathway that their identifiers have in BiGG, VMH, KEGG or MetaCyc, so a group may be only a fragment of its pathway.

1. Menaquinone:FAD oxidoreductase
   FADH2 + Menaquinone 8 -> FAD + Menaquinol 8  (cytosol)
   Genes: k141_88_30 or (k141_88_30 and k141_88_31)

2. Formate Dehydrogenase (menaquinone-8) (periplasm) 2 protons, EC 1.2.2.1
   Formate [periplasm] + 3 H+ [cytosol] + Menaquinone 8 [cytosol] -> CO2 [periplasm] + 2 H+ [periplasm] + Menaquinol 8 [cytosol]
   Genes: k141_35_21 and k141_35_23

3. Hydrogenase (menaquinone8: 2 protons)
   Hydrogen [cytosol] + 2 H+ [cytosol] + Menaquinone 8 [cytosol] -> 2 H+ [extracellular space] + Menaquinol 8 [cytosol]
   Genes: k141_43_11 and k141_43_12 and k141_43_14

Genes: k141_88_30, k141_88_31, k141_35_21, k141_35_23, k141_43_11, k141_43_12, k141_43_14

Subsystem: Energy Metabolism